Model Exported from COBRA Toolbox (hongzhonglu/yeast_GEM_multi_omics_analysis): Glycerolipid metabolism
Organism: Saccharomyces cerevisiae S288C
129 reactions and 21 genes.

1. alcohol dehydrogenase (glycerol, NADP) (r_0164)
   D-glyceraldehyde + H+ + NADPH => glycerol + NADP(+)  (cytoplasm)
   Genes: YPR1 or GRE3

2. dihydroxyacetone kinase (r_0354)
   ATP + glycerone => ADP + dihydroxyacetone phosphate + H+  (cytoplasm)
   Genes: DAK2 or DAK1

3. glycerol-3-phosphatase (r_0489)
   glycerol 3-phosphate + H2O => glycerol + phosphate  (cytoplasm)
   Genes: GPP2 or GPP1

4. glycerol-3-phosphate acyltransferase (16:0), ER membrane (r_2308)
   2 H+ + palmitoyl-CoA + glycerol 3-phosphate => CoA + 1-acyl-sn-glycerol 3-phosphate (16:0)  (cytoplasm)
   Genes: SCT1 or GPT2
   Note: model.S(1281,1000) curated (PR #222)

5. 1-acyl-sn-glycerol-3-phosphate acyltransferase (1-16:0, 2-16:1), ER membrane (r_2332)
   palmitoleoyl-CoA(4-) + 1-acyl-sn-glycerol 3-phosphate (16:0) => CoA + phosphatidate (1-16:0, 2-16:1)  (cytoplasm)
   Genes: ALE1

6. PA phosphatase (1-16:0, 2-16:1), ER membrane (r_2344)
   H2O + phosphatidate (1-16:0, 2-16:1) => 2 H+ + phosphate + diglyceride (1-16:0, 2-16:1)  (cytoplasm)
   Genes: PAH1
   Note: model.S(1281,1036) curated (PR #222)

7. diacylglycerol acyltransferase (1-16:0, 2-16:1, 3-16:0), ER membrane (r_2368)
   palmitoyl-CoA + diglyceride (1-16:0, 2-16:1) => CoA + triglyceride (1-16:0, 2-16:1, 3-16:0)  (cytoplasm)
   Genes: ARE1 or ARE2 or DGA1

8. diacylglycerol acyltransferase (1-16:0, 2-16:1, 3-16:1), ER membrane (r_2376)
   palmitoleoyl-CoA(4-) + diglyceride (1-16:0, 2-16:1) => CoA + triglyceride (1-16:0, 2-16:1, 3-16:1)  (cytoplasm)
   Genes: ARE1 or ARE2 or DGA1

9. diacylglycerol acyltransferase (1-16:0, 2-16:1, 3-18:0), ER membrane (r_2384)
   stearoyl-CoA + diglyceride (1-16:0, 2-16:1) => CoA + triglyceride (1-16:0, 2-16:1, 3-18:0)  (cytoplasm)
   Genes: ARE1 or ARE2 or DGA1

10. diacylglycerol acyltransferase (1-16:0, 2-16:1, 3-18:1), ER membrane (r_2392)
   oleoyl-CoA + diglyceride (1-16:0, 2-16:1) => CoA + triglyceride (1-16:0, 2-16:1, 3-18:1)  (cytoplasm)
   Genes: ARE1 or ARE2 or DGA1

11. glycerol-3-phosphate acyltransferase (16:1), ER membrane (r_2309)
   2 H+ + palmitoleoyl-CoA(4-) + glycerol 3-phosphate => CoA + 1-acyl-sn-glycerol 3-phosphate (16:1)  (cytoplasm)
   Genes: SCT1 or GPT2
   Note: model.S(1281,1001) curated (PR #222)

12. 1-acyl-sn-glycerol-3-phosphate acyltransferase (1-16:1, 2-16:1), ER membrane (r_2334)
   palmitoleoyl-CoA(4-) + 1-acyl-sn-glycerol 3-phosphate (16:1) => CoA + phosphatidate (1-16:1, 2-16:1)  (cytoplasm)
   Genes: ALE1

13. PA phosphatase (1-16:1, 2-16:1), ER membrane (r_2346)
   H2O + phosphatidate (1-16:1, 2-16:1) => 2 H+ + phosphate + diglyceride (1-16:1, 2-16:1)  (cytoplasm)
   Genes: PAH1
   Note: model.S(1281,1038) curated (PR #222)

14. diacylglycerol acyltransferase (1-16:1, 2-16:1, 3-16:0), ER membrane (r_2370)
   palmitoyl-CoA + diglyceride (1-16:1, 2-16:1) => CoA + triglyceride (1-16:1, 2-16:1, 3-16:0)  (cytoplasm)
   Genes: ARE1 or ARE2 or DGA1

15. diacylglycerol acyltransferase (1-16:1, 2-16:1, 3-16:1), ER membrane (r_2378)
   palmitoleoyl-CoA(4-) + diglyceride (1-16:1, 2-16:1) => CoA + triglyceride (1-16:1, 2-16:1, 3-16:1)  (cytoplasm)
   Genes: ARE1 or ARE2 or DGA1

16. diacylglycerol acyltransferase (1-16:1, 2-16:1, 3-18:0), ER membrane (r_2386)
   stearoyl-CoA + diglyceride (1-16:1, 2-16:1) => CoA + triglyceride (1-16:1, 2-16:1, 3-18:0)  (cytoplasm)
   Genes: ARE1 or ARE2 or DGA1

17. diacylglycerol acyltransferase (1-16:1, 2-16:1, 3-18:1), ER membrane (r_2394)
   oleoyl-CoA + diglyceride (1-16:1, 2-16:1) => CoA + triglyceride (1-16:1, 2-16:1, 3-18:1)  (cytoplasm)
   Genes: ARE1 or ARE2 or DGA1

18. dihydroxyacetone phosphate acyltransferase (16:0), ER membrane (r_2312)
   2 H+ + palmitoyl-CoA + dihydroxyacetone phosphate => CoA + acylglycerone phosphate (16:0)  (cytoplasm)
   Genes: SCT1 or GPT2
   Note: model.S(1281,1004) curated (PR #222)

19. dihydroxyacetone phosphate acyltransferase (16:1), ER membrane (r_2313)
   2 H+ + palmitoleoyl-CoA(4-) + dihydroxyacetone phosphate => CoA + acylglycerone phosphate (16:1)  (cytoplasm)
   Genes: SCT1 or GPT2
   Note: model.S(1281,1005) curated (PR #222)

20. glycerol-3-phosphate acyltransferase (16:0), lipid particle (r_2316)
   glycerol 3-phosphate + 2 H+ + palmitoyl-CoA => CoA + 1-acyl-sn-glycerol 3-phosphate (16:0)  (cytoplasm)
   Genes: GPT2
   Note: model.S(1281,1008) curated (PR #222)

21. 1-acyl-sn-glycerol-3-phosphate acyltransferase (1-16:0, 2-18:1), lipid particle (r_2340)
   oleoyl-CoA + 1-acyl-sn-glycerol 3-phosphate (16:0) => CoA + phosphatidate (1-16:0, 2-18:1)  (cytoplasm)
   Genes: SLC1 or TGL4 or TGL5

22. glycerol-3-phosphate acyltransferase (18:0), lipid particle (r_2318)
   glycerol 3-phosphate + 2 H+ + stearoyl-CoA => CoA + 1-acyl-sn-glycerol 3-phosphate (18:0)  (cytoplasm)
   Genes: GPT2
   Note: model.S(1281,1010) curated (PR #222)

23. 1-acyl-sn-glycerol-3-phosphate acyltransferase (1-18:0, 2-18:1), lipid particle (r_2342)
   oleoyl-CoA + 1-acyl-sn-glycerol 3-phosphate (18:0) => CoA + phosphatidate (1-18:0, 2-18:1)  (cytoplasm)
   Genes: SLC1 or TGL4 or TGL5

24. 1-acyl-sn-glycerol-3-phosphate acyltransferase (1-16:1, 2-18:1), lipid particle (r_2341)
   oleoyl-CoA + 1-acyl-sn-glycerol 3-phosphate (16:1) => CoA + phosphatidate (1-16:1, 2-18:1)  (cytoplasm)
   Genes: SLC1 or TGL4 or TGL5

25. 1-acyl-sn-glycerol-3-phosphate acyltransferase (1-18:1, 2-18:1), lipid particle (r_2343)
   oleoyl-CoA + 1-acyl-sn-glycerol 3-phosphate (18:1) => CoA + phosphatidate (1-18:1, 2-18:1)  (cytoplasm)
   Genes: SLC1 or TGL4 or TGL5

26. PA phosphatase (1-16:0, 2-18:1), ER membrane (r_2345)
   H2O + phosphatidate (1-16:0, 2-18:1) => 2 H+ + phosphate + diglyceride (1-16:0, 2-18:1)  (cytoplasm)
   Genes: PAH1
   Note: model.S(1281,1037) curated (PR #222)

27. diacylglycerol acyltransferase (1-16:0, 2-18:1, 3-16:0), ER membrane (r_2369)
   palmitoyl-CoA + diglyceride (1-16:0, 2-18:1) => CoA + triglyceride (1-16:0, 2-18:1, 3-16:0)  (cytoplasm)
   Genes: ARE1 or ARE2 or DGA1

28. diacylglycerol acyltransferase (1-16:0, 2-18:1, 3-16:1), ER membrane (r_2377)
   palmitoleoyl-CoA(4-) + diglyceride (1-16:0, 2-18:1) => CoA + triglyceride (1-16:0, 2-18:1, 3-16:1)  (cytoplasm)
   Genes: ARE1 or ARE2 or DGA1

29. diacylglycerol acyltransferase (1-16:0, 2-18:1, 3-18:0), ER membrane (r_2385)
   stearoyl-CoA + diglyceride (1-16:0, 2-18:1) => CoA + triglyceride (1-16:0, 2-18:1, 3-18:0)  (cytoplasm)
   Genes: ARE1 or ARE2 or DGA1

30. diacylglycerol acyltransferase (1-16:0, 2-18:1, 3-18:1), ER membrane (r_2393)
   oleoyl-CoA + diglyceride (1-16:0, 2-18:1) => CoA + triglyceride (1-16:0, 2-18:1, 3-18:1)  (cytoplasm)
   Genes: ARE1 or ARE2 or DGA1

31. PA phosphatase (1-16:1, 2-18:1), ER membrane (r_2347)
   H2O + phosphatidate (1-16:1, 2-18:1) => 2 H+ + phosphate + diglyceride (1-16:1, 2-18:1)  (cytoplasm)
   Genes: PAH1
   Note: model.S(1281,1039) curated (PR #222)

32. diacylglycerol acyltransferase (1-16:1, 2-18:1, 3-16:0), ER membrane (r_2371)
   palmitoyl-CoA + diglyceride (1-16:1, 2-18:1) => CoA + triglyceride (1-16:1, 2-18:1, 3-16:0)  (cytoplasm)
   Genes: ARE1 or ARE2 or DGA1

33. diacylglycerol acyltransferase (1-16:1, 2-18:1, 3-16:1), ER membrane (r_2379)
   palmitoleoyl-CoA(4-) + diglyceride (1-16:1, 2-18:1) => CoA + triglyceride (1-16:1, 2-18:1, 3-16:1)  (cytoplasm)
   Genes: ARE1 or ARE2 or DGA1

34. diacylglycerol acyltransferase (1-16:1, 2-18:1, 3-18:0), ER membrane (r_2387)
   stearoyl-CoA + diglyceride (1-16:1, 2-18:1) => CoA + triglyceride (1-16:1, 2-18:1, 3-18:0)  (cytoplasm)
   Genes: ARE1 or ARE2 or DGA1

35. diacylglycerol acyltransferase (1-16:1, 2-18:1, 3-18:1), ER membrane (r_2395)
   oleoyl-CoA + diglyceride (1-16:1, 2-18:1) => CoA + triglyceride (1-16:1, 2-18:1, 3-18:1)  (cytoplasm)
   Genes: ARE1 or ARE2 or DGA1

36. PA phosphatase (1-18:0, 2-16:1), ER membrane (r_2348)
   H2O + phosphatidate (1-18:0, 2-16:1) => 2 H+ + phosphate + diglyceride (1-18:0, 2-16:1)  (cytoplasm)
   Genes: PAH1
   Note: model.S(1281,1040) curated (PR #222)

37. diacylglycerol acyltransferase (1-18:0, 2-16:1, 3-16:0), ER membrane (r_2372)
   palmitoyl-CoA + diglyceride (1-18:0, 2-16:1) => CoA + triglyceride (1-18:0, 2-16:1, 3-16:0)  (cytoplasm)
   Genes: ARE1 or ARE2 or DGA1

38. diacylglycerol acyltransferase (1-18:0, 2-16:1, 3-16:1), ER membrane (r_2380)
   palmitoleoyl-CoA(4-) + diglyceride (1-18:0, 2-16:1) => CoA + triglyceride (1-18:0, 2-16:1, 3-16:1)  (cytoplasm)
   Genes: ARE1 or ARE2 or DGA1

39. diacylglycerol acyltransferase (1-18:0, 2-16:1, 3-18:0), ER membrane (r_2388)
   stearoyl-CoA + diglyceride (1-18:0, 2-16:1) => CoA + triglyceride (1-18:0, 2-16:1, 3-18:0)  (cytoplasm)
   Genes: ARE1 or ARE2 or DGA1

40. diacylglycerol acyltransferase (1-18:0, 2-16:1, 3-18:1), ER membrane (r_2396)
   oleoyl-CoA + diglyceride (1-18:0, 2-16:1) => CoA + triglyceride (1-18:0, 2-16:1, 3-18:1)  (cytoplasm)
   Genes: ARE1 or ARE2 or DGA1

41. PA phosphatase (1-18:0, 2-18:1), ER membrane (r_2349)
   H2O + phosphatidate (1-18:0, 2-18:1) => 2 H+ + phosphate + diglyceride (1-18:0, 2-18:1)  (cytoplasm)
   Genes: PAH1
   Note: model.S(1281,1041) curated (PR #222)

42. diacylglycerol acyltransferase (1-18:0, 2-18:1, 3-16:0), ER membrane (r_2373)
   palmitoyl-CoA + diglyceride (1-18:0, 2-18:1) => CoA + triglyceride (1-18:0, 2-18:1, 3-16:0)  (cytoplasm)
   Genes: ARE1 or ARE2 or DGA1

43. diacylglycerol acyltransferase (1-18:0, 2-18:1, 3-16:1), ER membrane (r_2381)
   palmitoleoyl-CoA(4-) + diglyceride (1-18:0, 2-18:1) => CoA + triglyceride (1-18:0, 2-18:1, 3-16:1)  (cytoplasm)
   Genes: ARE1 or ARE2 or DGA1

44. diacylglycerol acyltransferase (1-18:0, 2-18:1, 3-18:0), ER membrane (r_2389)
   stearoyl-CoA + diglyceride (1-18:0, 2-18:1) => CoA + triglyceride (1-18:0, 2-18:1, 3-18:0)  (cytoplasm)
   Genes: ARE1 or ARE2 or DGA1

45. diacylglycerol acyltransferase (1-18:0, 2-18:1, 3-18:1), ER membrane (r_2397)
   oleoyl-CoA + diglyceride (1-18:0, 2-18:1) => CoA + triglyceride (1-18:0, 2-18:1, 3-18:1)  (cytoplasm)
   Genes: ARE1 or ARE2 or DGA1

46. PA phosphatase (1-18:1, 2-16:1), ER membrane (r_2350)
   H2O + phosphatidate (1-18:1, 2-16:1) => 2 H+ + phosphate + diglyceride (1-18:1, 2-16:1)  (cytoplasm)
   Genes: PAH1
   Note: model.S(1281,1042) curated (PR #222)

47. diacylglycerol acyltransferase (1-18:1, 2-16:1, 3-16:0), ER membrane (r_2374)
   palmitoyl-CoA + diglyceride (1-18:1, 2-16:1) => CoA + triglyceride (1-18:1, 2-16:1, 3-16:0)  (cytoplasm)
   Genes: ARE1 or ARE2 or DGA1

48. diacylglycerol acyltransferase (1-18:1, 2-16:1, 3-16:1), ER membrane (r_2382)
   palmitoleoyl-CoA(4-) + diglyceride (1-18:1, 2-16:1) => CoA + triglyceride (1-18:1, 2-16:1, 3-16:1)  (cytoplasm)
   Genes: ARE1 or ARE2 or DGA1

49. diacylglycerol acyltransferase (1-18:1, 2-16:1, 3-18:0), ER membrane (r_2390)
   stearoyl-CoA + diglyceride (1-18:1, 2-16:1) => CoA + triglyceride (1-18:1, 2-16:1, 3-18:0)  (cytoplasm)
   Genes: ARE1 or ARE2 or DGA1

50. diacylglycerol acyltransferase (1-18:1, 2-16:1, 3-18:1), ER membrane (r_2398)
   oleoyl-CoA + diglyceride (1-18:1, 2-16:1) => CoA + triglyceride (1-18:1, 2-16:1, 3-18:1)  (cytoplasm)
   Genes: ARE1 or ARE2 or DGA1

51. PA phosphatase (1-18:1, 2-18:1), ER membrane (r_2351)
   H2O + phosphatidate (1-18:1, 2-18:1) => 2 H+ + phosphate + diglyceride (1-18:1, 2-18:1)  (cytoplasm)
   Genes: PAH1
   Note: model.S(1281,1043) curated (PR #222)

52. diacylglycerol acyltransferase (1-18:1, 2-18:1, 3-16:0), ER membrane (r_2375)
   palmitoyl-CoA + diglyceride (1-18:1, 2-18:1) => CoA + triglyceride (1-18:1, 2-18:1, 3-16:0)  (cytoplasm)
   Genes: ARE1 or ARE2 or DGA1

53. diacylglycerol acyltransferase (1-18:1, 2-18:1, 3-16:1), ER membrane (r_2383)
   palmitoleoyl-CoA(4-) + diglyceride (1-18:1, 2-18:1) => CoA + triglyceride (1-18:1, 2-18:1, 3-16:1)  (cytoplasm)
   Genes: ARE1 or ARE2 or DGA1

54. diacylglycerol acyltransferase (1-18:1, 2-18:1, 3-18:0), ER membrane (r_2391)
   stearoyl-CoA + diglyceride (1-18:1, 2-18:1) => CoA + triglyceride (1-18:1, 2-18:1, 3-18:0)  (cytoplasm)
   Genes: ARE1 or ARE2 or DGA1

55. diacylglycerol acyltransferase (1-18:1, 2-18:1, 3-18:1), ER membrane (r_2399)
   oleoyl-CoA + diglyceride (1-18:1, 2-18:1) => CoA + triglyceride (1-18:1, 2-18:1, 3-18:1)  (cytoplasm)
   Genes: ARE1 or ARE2 or DGA1

56. lysoPA phosphatase (16:0), cytoplasm (r_3240)
   H2O + 1-acyl-sn-glycerol 3-phosphate (16:0) => 2 H+ + phosphate + 1-monoglyceride (16:0)  (cytoplasm)
   Genes: PHM8
   Note: model.S(601,1914) curated (PR #222)

57. lysoPA phosphatase (16:1), cytoplasm (r_3241)
   H2O + 1-acyl-sn-glycerol 3-phosphate (16:1) => 2 H+ + phosphate + 1-monoglyceride (16:1)  (cytoplasm)
   Genes: PHM8
   Note: model.S(601,1915) curated (PR #222)

58. lysoPA phosphatase (18:0), cytoplasm (r_3242)
   H2O + 1-acyl-sn-glycerol 3-phosphate (18:0) => 2 H+ + phosphate + 1-monoglyceride (18:0)  (cytoplasm)
   Genes: PHM8
   Note: model.S(601,1916) curated (PR #222)

59. lysoPA phosphatase (18:1), cytoplasm (r_3243)
   H2O + 1-acyl-sn-glycerol 3-phosphate (18:1) => 2 H+ + phosphate + 1-monoglyceride (18:1)  (cytoplasm)
   Genes: PHM8
   Note: model.S(601,1917) curated (PR #222)

60. TAG lipase (1-16:0, 2-16:1, 3-16:0), lipid particle (r_3264)
   triglyceride (1-16:0, 2-16:1, 3-16:0) + H2O => H+ + palmitate + diglyceride (1-16:0, 2-16:1)  (cytoplasm)
   Genes: LDH1 or TGL4 or TGL3 or TGL5 or ATG15

61. TAG lipase (1-16:0, 2-16:1, 3-16:1), lipid particle (r_3265)
   triglyceride (1-16:0, 2-16:1, 3-16:1) + H2O => H+ + palmitoleate + diglyceride (1-16:0, 2-16:1)  (cytoplasm)
   Genes: LDH1 or TGL4 or TGL3 or TGL5

62. TAG lipase (1-16:0, 2-16:1, 3-18:0), lipid particle (r_3266)
   triglyceride (1-16:0, 2-16:1, 3-18:0) + H2O => H+ + stearate + diglyceride (1-16:0, 2-16:1)  (cytoplasm)
   Genes: LDH1 or TGL4 or TGL3 or TGL5

63. TAG lipase (1-16:0, 2-16:1, 3-18:1), lipid particle (r_3267)
   triglyceride (1-16:0, 2-16:1, 3-18:1) + H2O => H+ + oleate + diglyceride (1-16:0, 2-16:1)  (cytoplasm)
   Genes: LDH1 or TGL4 or TGL3 or TGL5

64. TAG lipase (1-16:1, 2-16:1, 3-16:0), lipid particle (r_3268)
   triglyceride (1-16:1, 2-16:1, 3-16:0) + H2O => H+ + palmitate + diglyceride (1-16:1, 2-16:1)  (cytoplasm)
   Genes: LDH1 or TGL4 or TGL3 or TGL5

65. TAG lipase (1-16:1, 2-16:1, 3-16:1), lipid particle (r_3269)
   triglyceride (1-16:1, 2-16:1, 3-16:1) + H2O => H+ + palmitoleate + diglyceride (1-16:1, 2-16:1)  (cytoplasm)
   Genes: LDH1 or TGL4 or TGL3 or TGL5

66. TAG lipase (1-16:1, 2-16:1, 3-18:0), lipid particle (r_3270)
   triglyceride (1-16:1, 2-16:1, 3-18:0) + H2O => H+ + stearate + diglyceride (1-16:1, 2-16:1)  (cytoplasm)
   Genes: LDH1 or TGL4 or TGL3 or TGL5

67. TAG lipase (1-16:1, 2-16:1, 3-18:1), lipid particle (r_3271)
   triglyceride (1-16:1, 2-16:1, 3-18:1) + H2O => H+ + oleate + diglyceride (1-16:1, 2-16:1)  (cytoplasm)
   Genes: LDH1 or TGL4 or TGL3 or TGL5

68. TAG lipase (1-18:0, 2-16:1, 3-16:0), lipid particle (r_3272)
   triglyceride (1-18:0, 2-16:1, 3-16:0) + H2O => H+ + palmitate + diglyceride (1-18:0, 2-16:1)  (cytoplasm)
   Genes: LDH1 or TGL4 or TGL3 or TGL5

69. TAG lipase (1-18:0, 2-16:1, 3-16:1), lipid particle (r_3273)
   triglyceride (1-18:0, 2-16:1, 3-16:1) + H2O => H+ + palmitoleate + diglyceride (1-18:0, 2-16:1)  (cytoplasm)
   Genes: LDH1 or TGL4 or TGL3 or TGL5

70. TAG lipase (1-18:0, 2-16:1, 3-18:0), lipid particle (r_3274)
   triglyceride (1-18:0, 2-16:1, 3-18:0) + H2O => H+ + stearate + diglyceride (1-18:0, 2-16:1)  (cytoplasm)
   Genes: LDH1 or TGL4 or TGL3 or TGL5

71. TAG lipase (1-18:0, 2-16:1, 3-18:1), lipid particle (r_3275)
   triglyceride (1-18:0, 2-16:1, 3-18:1) + H2O => H+ + oleate + diglyceride (1-18:0, 2-16:1)  (cytoplasm)
   Genes: LDH1 or TGL4 or TGL3 or TGL5

72. TAG lipase (1-18:1, 2-16:1, 3-16:0), lipid particle (r_3276)
   triglyceride (1-18:1, 2-16:1, 3-16:0) + H2O => H+ + palmitate + diglyceride (1-18:1, 2-16:1)  (cytoplasm)
   Genes: LDH1 or TGL4 or TGL3 or TGL5

73. TAG lipase (1-18:1, 2-16:1, 3-16:1), lipid particle (r_3277)
   triglyceride (1-18:1, 2-16:1, 3-16:1) + H2O => H+ + palmitoleate + diglyceride (1-18:1, 2-16:1)  (cytoplasm)
   Genes: LDH1 or TGL4 or TGL3 or TGL5

74. TAG lipase (1-18:1, 2-16:1, 3-18:0), lipid particle (r_3278)
   triglyceride (1-18:1, 2-16:1, 3-18:0) + H2O => H+ + stearate + diglyceride (1-18:1, 2-16:1)  (cytoplasm)
   Genes: LDH1 or TGL4 or TGL3 or TGL5

75. TAG lipase (1-18:1, 2-16:1, 3-18:1), lipid particle (r_3279)
   triglyceride (1-18:1, 2-16:1, 3-18:1) + H2O => H+ + oleate + diglyceride (1-18:1, 2-16:1)  (cytoplasm)
   Genes: LDH1 or TGL4 or TGL3 or TGL5

76. TAG lipase (1-16:0, 2-18:1, 3-16:0), lipid particle (r_3280)
   triglyceride (1-16:0, 2-18:1, 3-16:0) + H2O => H+ + palmitate + diglyceride (1-16:0, 2-18:1)  (cytoplasm)
   Genes: LDH1 or TGL4 or TGL3 or TGL5

77. TAG lipase (1-16:0, 2-18:1, 3-16:1), lipid particle (r_3281)
   triglyceride (1-16:0, 2-18:1, 3-16:1) + H2O => H+ + palmitoleate + diglyceride (1-16:0, 2-18:1)  (cytoplasm)
   Genes: LDH1 or TGL4 or TGL3 or TGL5

78. TAG lipase (1-16:0, 2-18:1, 3-18:0), lipid particle (r_3282)
   triglyceride (1-16:0, 2-18:1, 3-18:0) + H2O => H+ + stearate + diglyceride (1-16:0, 2-18:1)  (cytoplasm)
   Genes: LDH1 or TGL4 or TGL3 or TGL5

79. TAG lipase (1-16:0, 2-18:1, 3-18:1), lipid particle (r_3283)
   triglyceride (1-16:0, 2-18:1, 3-18:1) + H2O => H+ + oleate + diglyceride (1-16:0, 2-18:1)  (cytoplasm)
   Genes: LDH1 or TGL4 or TGL3 or TGL5

80. TAG lipase (1-16:1, 2-18:1, 3-16:0), lipid particle (r_3284)
   triglyceride (1-16:1, 2-18:1, 3-16:0) + H2O => H+ + palmitate + diglyceride (1-16:1, 2-18:1)  (cytoplasm)
   Genes: LDH1 or TGL4 or TGL3 or TGL5

81. TAG lipase (1-16:1, 2-18:1, 3-16:1), lipid particle (r_3285)
   triglyceride (1-16:1, 2-18:1, 3-16:1) + H2O => H+ + palmitoleate + diglyceride (1-16:1, 2-18:1)  (cytoplasm)
   Genes: LDH1 or TGL4 or TGL3 or TGL5

82. TAG lipase (1-16:1, 2-18:1, 3-18:0), lipid particle (r_3286)
   triglyceride (1-16:1, 2-18:1, 3-18:0) + H2O => H+ + stearate + diglyceride (1-16:1, 2-18:1)  (cytoplasm)
   Genes: LDH1 or TGL4 or TGL3 or TGL5

83. TAG lipase (1-16:1, 2-18:1, 3-18:1), lipid particle (r_3287)
   triglyceride (1-16:1, 2-18:1, 3-18:1) + H2O => H+ + oleate + diglyceride (1-16:1, 2-18:1)  (cytoplasm)
   Genes: LDH1 or TGL4 or TGL3 or TGL5

84. TAG lipase (1-18:0, 2-18:1, 3-16:0), lipid particle (r_3288)
   triglyceride (1-18:0, 2-18:1, 3-16:0) + H2O => H+ + palmitate + diglyceride (1-18:0, 2-18:1)  (cytoplasm)
   Genes: LDH1 or TGL4 or TGL3 or TGL5

85. TAG lipase (1-18:0, 2-18:1, 3-16:1), lipid particle (r_3289)
   triglyceride (1-18:0, 2-18:1, 3-16:1) + H2O => H+ + palmitoleate + diglyceride (1-18:0, 2-18:1)  (cytoplasm)
   Genes: LDH1 or TGL4 or TGL3 or TGL5

86. TAG lipase (1-18:0, 2-18:1, 3-18:0), lipid particle (r_3290)
   triglyceride (1-18:0, 2-18:1, 3-18:0) + H2O => H+ + stearate + diglyceride (1-18:0, 2-18:1)  (cytoplasm)
   Genes: LDH1 or TGL4 or TGL3 or TGL5

87. TAG lipase (1-18:0, 2-18:1, 3-18:1), lipid particle (r_3291)
   triglyceride (1-18:0, 2-18:1, 3-18:1) + H2O => H+ + oleate + diglyceride (1-18:0, 2-18:1)  (cytoplasm)
   Genes: LDH1 or TGL4 or TGL3 or TGL5

88. TAG lipase (1-18:1, 2-18:1, 3-16:0), lipid particle (r_3292)
   triglyceride (1-18:1, 2-18:1, 3-16:0) + H2O => H+ + palmitate + diglyceride (1-18:1, 2-18:1)  (cytoplasm)
   Genes: LDH1 or TGL4 or TGL3 or TGL5

89. TAG lipase (1-18:1, 2-18:1, 3-16:1), lipid particle (r_3293)
   triglyceride (1-18:1, 2-18:1, 3-16:1) + H2O => H+ + palmitoleate + diglyceride (1-18:1, 2-18:1)  (cytoplasm)
   Genes: LDH1 or TGL4 or TGL3 or TGL5

90. TAG lipase (1-18:1, 2-18:1, 3-18:0), lipid particle (r_3294)
   triglyceride (1-18:1, 2-18:1, 3-18:0) + H2O => H+ + stearate + diglyceride (1-18:1, 2-18:1)  (cytoplasm)
   Genes: LDH1 or TGL4 or TGL3 or TGL5

91. TAG lipase (1-18:1, 2-18:1, 3-18:1), lipid particle (r_3295)
   triglyceride (1-18:1, 2-18:1, 3-18:1) + H2O => H+ + oleate + diglyceride (1-18:1, 2-18:1)  (cytoplasm)
   Genes: LDH1 or TGL4 or TGL3 or TGL5

92. MAG lipase (1-16:0), lipid particle (r_3308)
   H2O + 1-monoglyceride (16:0) => H+ + palmitate + glycerol  (cytoplasm)
   Genes: YJU3

93. MAG lipase (1-16:1), lipid particle (r_3309)
   H2O + 1-monoglyceride (16:1) => H+ + palmitoleate + glycerol  (cytoplasm)
   Genes: YJU3

94. MAG lipase (1-18:0), lipid particle (r_3310)
   H2O + 1-monoglyceride (18:0) => H+ + stearate + glycerol  (cytoplasm)
   Genes: YJU3

95. MAG lipase (1-18:1), lipid particle (r_3311)
   H2O + 1-monoglyceride (18:1) => H+ + oleate + glycerol  (cytoplasm)
   Genes: YJU3

96. PC phospholipase A2 (1-16:0, 2-16:1), lipid particle (r_3316)
   H2O + phosphatidylcholine (1-16:0, 2-16:1) => H+ + palmitoleate + 1-acylglycerophosphocholine (16:0)  (cytoplasm)
   Genes: TGL4

97. PC phospholipase A2 (1-16:1, 2-16:1), lipid particle (r_3317)
   H2O + phosphatidylcholine (1-16:1, 2-16:1) => H+ + palmitoleate + 1-acylglycerophosphocholine (16:1)  (cytoplasm)
   Genes: TGL4

98. PC phospholipase A2 (1-18:0, 2-16:1), lipid particle (r_3318)
   H2O + phosphatidylcholine (1-18:0, 2-16:1) => H+ + palmitoleate + 1-acylglycerophosphocholine (18:0)  (cytoplasm)
   Genes: TGL4

99. PC phospholipase A2 (1-18:1, 2-16:1), lipid particle (r_3319)
   H2O + phosphatidylcholine (1-18:1, 2-16:1) => H+ + palmitoleate + 1-acylglycerophosphocholine (18:1)  (cytoplasm)
   Genes: TGL4

100. PC phospholipase A2 (1-16:0, 2-18:1), lipid particle (r_3320)
   H2O + phosphatidylcholine (1-16:0, 2-18:1) => H+ + oleate + 1-acylglycerophosphocholine (16:0)  (cytoplasm)
   Genes: TGL4

101. PC phospholipase A2 (1-16:1, 2-18:1), lipid particle (r_3321)
   H2O + phosphatidylcholine (1-16:1, 2-18:1) => H+ + oleate + 1-acylglycerophosphocholine (16:1)  (cytoplasm)
   Genes: TGL4

102. PC phospholipase A2 (1-18:0, 2-18:1), lipid particle (r_3322)
   H2O + phosphatidylcholine (1-18:0, 2-18:1) => H+ + oleate + 1-acylglycerophosphocholine (18:0)  (cytoplasm)
   Genes: TGL4

103. PC phospholipase A2 (1-18:1, 2-18:1), lipid particle (r_3323)
   H2O + phosphatidylcholine (1-18:1, 2-18:1) => H+ + oleate + 1-acylglycerophosphocholine (18:1)  (cytoplasm)
   Genes: TGL4

104. PE phospholipase A2 (1-16:0, 2-16:1), lipid particle (r_3324)
   H2O + phosphatidylethanolamine (1-16:0, 2-16:1) => H+ + palmitoleate + 1-acylglycerophosphoethanolamine (16:0)  (cytoplasm)
   Genes: TGL4

105. PE phospholipase A2 (1-16:1, 2-16:1), lipid particle (r_3325)
   H2O + phosphatidylethanolamine (1-16:1, 2-16:1) => H+ + palmitoleate + 1-acylglycerophosphoethanolamine (16:1)  (cytoplasm)
   Genes: TGL4

106. PE phospholipase A2 (1-18:0, 2-16:1), lipid particle (r_3326)
   H2O + phosphatidylethanolamine (1-18:0, 2-16:1) => H+ + palmitoleate + 1-acylglycerophosphoethanolamine (18:0)  (cytoplasm)
   Genes: TGL4

107. PE phospholipase A2 (1-18:1, 2-16:1), lipid particle (r_3327)
   H2O + phosphatidylethanolamine (1-18:1, 2-16:1) => H+ + palmitoleate + 1-acylglycerophosphoethanolamine (18:1)  (cytoplasm)
   Genes: TGL4

108. PE phospholipase A2 (1-16:0, 2-18:1), lipid particle (r_3328)
   H2O + phosphatidylethanolamine (1-16:0, 2-18:1) => H+ + oleate + 1-acylglycerophosphoethanolamine (16:0)  (cytoplasm)
   Genes: TGL4

109. PE phospholipase A2 (1-16:1, 2-18:1), lipid particle (r_3329)
   H2O + phosphatidylethanolamine (1-16:1, 2-18:1) => H+ + oleate + 1-acylglycerophosphoethanolamine (16:1)  (cytoplasm)
   Genes: TGL4

110. PE phospholipase A2 (1-18:0, 2-18:1), lipid particle (r_3330)
   H2O + phosphatidylethanolamine (1-18:0, 2-18:1) => H+ + oleate + 1-acylglycerophosphoethanolamine (18:0)  (cytoplasm)
   Genes: TGL4

111. PE phospholipase A2 (1-18:1, 2-18:1), lipid particle (r_3331)
   H2O + phosphatidylethanolamine (1-18:1, 2-18:1) => H+ + oleate + 1-acylglycerophosphoethanolamine (18:1)  (cytoplasm)
   Genes: TGL4

112. PA kinase (1-16:0, 2-16:1), Golgi membrane (r_3332)
   phosphatidate (1-16:0, 2-16:1) + H+ + ATP <=> ADP + 1,2-diacylglycerol 3-diphosphate (1-16:0, 2-16:1)  (cytoplasm)
   Note: model.S(1640,2934) curated (PR #222)

113. PA kinase (1-16:1, 2-16:1), Golgi membrane (r_3333)
   phosphatidate (1-16:1, 2-16:1) + H+ + ATP <=> ADP + 1,2-diacylglycerol 3-diphosphate (1-16:1, 2-16:1)  (cytoplasm)
   Note: model.S(1640,2935) curated (PR #222)

114. PA kinase (1-18:0, 2-16:1), Golgi membrane (r_3334)
   phosphatidate (1-18:0, 2-16:1) + H+ + ATP <=> ADP + 1,2-diacylglycerol 3-diphosphate (1-18:0, 2-16:1)  (cytoplasm)
   Note: model.S(1640,2936) curated (PR #222)

115. PA kinase (1-18:1, 2-16:1), Golgi membrane (r_3335)
   phosphatidate (1-18:1, 2-16:1) + H+ + ATP <=> ADP + 1,2-diacylglycerol 3-diphosphate (1-18:1, 2-16:1)  (cytoplasm)
   Note: model.S(1640,2937) curated (PR #222)

116. PA kinase (1-16:0, 2-18:1), Golgi membrane (r_3336)
   phosphatidate (1-16:0, 2-18:1) + H+ + ATP <=> ADP + 1,2-diacylglycerol 3-diphosphate (1-16:0, 2-18:1)  (cytoplasm)
   Note: model.S(1640,2938) curated (PR #222)

117. PA kinase (1-16:1, 2-18:1), Golgi membrane (r_3337)
   phosphatidate (1-16:1, 2-18:1) + H+ + ATP <=> ADP + 1,2-diacylglycerol 3-diphosphate (1-16:1, 2-18:1)  (cytoplasm)
   Note: model.S(1640,2939) curated (PR #222)

118. PA kinase (1-18:0, 2-18:1), Golgi membrane (r_3338)
   phosphatidate (1-18:0, 2-18:1) + H+ + ATP <=> ADP + 1,2-diacylglycerol 3-diphosphate (1-18:0, 2-18:1)  (cytoplasm)
   Note: model.S(1640,2940) curated (PR #222)

119. PA kinase (1-18:1, 2-18:1), Golgi membrane (r_3339)
   phosphatidate (1-18:1, 2-18:1) + H+ + ATP <=> ADP + 1,2-diacylglycerol 3-diphosphate (1-18:1, 2-18:1)  (cytoplasm)
   Note: model.S(1640,2941) curated (PR #222)

120. PA kinase (1-16:0, 2-16:1), vacuolar membrane (r_3340)
   phosphatidate (1-16:0, 2-16:1) + H+ + ATP <=> ADP + 1,2-diacylglycerol 3-diphosphate (1-16:0, 2-16:1)  (cytoplasm)
   Note: model.S(1658,2942) curated (PR #222)

121. PA kinase (1-16:1, 2-16:1), vacuolar membrane (r_3341)
   phosphatidate (1-16:1, 2-16:1) + H+ + ATP <=> ADP + 1,2-diacylglycerol 3-diphosphate (1-16:1, 2-16:1)  (cytoplasm)
   Note: model.S(1658,2943) curated (PR #222)

122. PA kinase (1-18:0, 2-16:1), vacuolar membrane (r_3342)
   phosphatidate (1-18:0, 2-16:1) + H+ + ATP <=> ADP + 1,2-diacylglycerol 3-diphosphate (1-18:0, 2-16:1)  (cytoplasm)
   Note: model.S(1658,2944) curated (PR #222)

123. PA kinase (1-18:1, 2-16:1), vacuolar membrane (r_3343)
   phosphatidate (1-18:1, 2-16:1) + H+ + ATP <=> ADP + 1,2-diacylglycerol 3-diphosphate (1-18:1, 2-16:1)  (cytoplasm)
   Note: model.S(1658,2945) curated (PR #222)

124. PA kinase (1-16:0, 2-18:1), vacuolar membrane (r_3344)
   phosphatidate (1-16:0, 2-18:1) + H+ + ATP <=> ADP + 1,2-diacylglycerol 3-diphosphate (1-16:0, 2-18:1)  (cytoplasm)
   Note: model.S(1658,2946) curated (PR #222)

125. PA kinase (1-16:1, 2-18:1), vacuolar membrane (r_3345)
   phosphatidate (1-16:1, 2-18:1) + H+ + ATP <=> ADP + 1,2-diacylglycerol 3-diphosphate (1-16:1, 2-18:1)  (cytoplasm)
   Note: model.S(1658,2947) curated (PR #222)

126. PA kinase (1-18:0, 2-18:1), vacuolar membrane (r_3346)
   phosphatidate (1-18:0, 2-18:1) + H+ + ATP <=> ADP + 1,2-diacylglycerol 3-diphosphate (1-18:0, 2-18:1)  (cytoplasm)
   Note: model.S(1658,2948) curated (PR #222)

127. PA kinase (1-18:1, 2-18:1), vacuolar membrane (r_3347)
   phosphatidate (1-18:1, 2-18:1) + H+ + ATP <=> ADP + 1,2-diacylglycerol 3-diphosphate (1-18:1, 2-18:1)  (cytoplasm)
   Note: model.S(1658,2949) curated (PR #222)

128. Glycerol-2-phosphate phosphohydrolase (r_4342)
   H2O + glycerol 2-phosphate(2-) => glycerol + phosphate  (cytoplasm)

129. glycerol-1-phosphate phosphohydrolase (r_4435)
   H2O + glycerol 1-phosphate => glycerol + phosphate  (cytoplasm)
   Genes: GPP1 or GPP2
   Note: added after the Biolog update (PR #149); glycerol 1-phosphate_P Source